Others in Escherichia coli EC4402
Subsystem of AGORA2 Escherichia coli EC4402, a genome-scale metabolic model of Escherichia coli EC4402, version 2.01. It holds 6 reactions and 8 genes.

- L-Carnitinyl-CoA ⇌ crotonobetainyl-CoA + H2O in the cytosol. Carnityl-CoA dehydratse (EC 4.2.1.149), encoded by WP_001303785.1 or ECEC4402_RS00815.
- 2,3-Dihydroxybenzoate + ATP + H+ → (2,3-Dihydroxybenzoyl)adenylate + Diphosphate in the cytosol. 2,3-dihydroxybenzoate adenylate synthase (EC 2.7.7.58), encoded by ECEC4402_RS03990.
- L-Arginyl-Protein + H2O + H+ ⇌ Ammonium + Protein L-citrulline in the cytosol. Protein arginine iminohydrolase, encoded by ECEC4402_RS03635.
- NADP+ + Protein dithiol ⇌ H+ + NADPH + Protein disulfide in the cytosol. NADPH protein-disulfide oxidoreductase, encoded by ECEC4402_RS27510.
- ATP + Dephospho-CoA + H+ ⇌ Adenine + 2-(5-triphosphoribosyl)-3-dephospho-CoA in the cytosol. triphosphoribosyl-dephospho-CoA synthase, encoded by ECEC4402_RS18315 or WP_001295473.1.
- H2O + Peptide-L-methionine + Oxidized thioredoxin ⇌ Peptide-L-methionine (R)-S-oxide + Reduced thioredoxin in the cytosol. Peptide-methionine thioredoxin-disulfide S-oxidoreductase, encoded by ECEC4402_RS13055.